# Riboflavin metabolism - Actinobacillus suis H91-0380
KEGG pathway asi00740
Organism: Actinobacillus suis H91-0380 (Prokaryotes > Bacteria > other Gammaproteobacteria > Actinobacillus)
Derived from the reference map by orthology, which does not show that the pathway is active here.
Class: Metabolism > Metabolism of cofactors and vitamins

Riboflavin biosynthesis, plants and bacteria, GTP => riboflavin/FMN/FAD (module M00125, partly present):
1. GTP => 2,5-Diamino-6-(5-phospho-D-ribosylamino)pyrimidin-4(3H)-one. GTP + 4 H2O <=> Formate + 2,5-Diamino-6-(5-phospho-D-ribosylamino)pyrimidin-4(3H)-one + 2 Orthophosphate (R00425, EC 3.5.4.25). Catalysed by 3,4-dihydroxy 2-butanone 4-phosphate synthase / GTP cyclohydrolase II: ASU2_05075.
2. 2,5-Diamino-6-(5-phospho-D-ribosylamino)pyrimidin-4(3H)-one => 5-Amino-6-(5'-phosphoribosylamino)uracil. 2,5-Diamino-6-(5-phospho-D-ribosylamino)pyrimidin-4(3H)-one + H2O <=> 5-Amino-6-(5'-phosphoribosylamino)uracil + Ammonia (R03459, EC 3.5.4.26). Catalysed by diaminohydroxyphosphoribosylaminopyrimidine deaminase / 5-amino-6-(5-phosphoribosylamino)uracil reductase: ASU2_05085.
3. 5-Amino-6-(5'-phosphoribosylamino)uracil => 5-Amino-6-(5'-phospho-D-ribitylamino)uracil. 5-Amino-6-(5'-phospho-D-ribitylamino)uracil + NADP+ <=> 5-Amino-6-(5'-phosphoribosylamino)uracil + NADPH + H+ (R03458, EC 1.1.1.193). Catalysed by diaminohydroxyphosphoribosylaminopyrimidine deaminase / 5-amino-6-(5-phosphoribosylamino)uracil reductase: ASU2_05085.
4. 5-Amino-6-(5'-phospho-D-ribitylamino)uracil => 5-Amino-6-(1-D-ribitylamino)uracil. Reaction R07280. No gene is listed for this step.
5. New starting compound: D-Ribulose 5-phosphate => L-3,4-Dihydroxybutan-2-one 4-phosphate. D-Ribulose 5-phosphate <=> L-3,4-Dihydroxybutan-2-one 4-phosphate + Formate (R07281, EC 4.1.99.12). Catalysed by 3,4-dihydroxy 2-butanone 4-phosphate synthase / GTP cyclohydrolase II: ASU2_05075.
6. 5-Amino-6-(1-D-ribitylamino)uracil + L-3,4-Dihydroxybutan-2-one 4-phosphate => 6,7-Dimethyl-8-(D-ribityl)lumazine. 5-Amino-6-(1-D-ribitylamino)uracil + L-3,4-Dihydroxybutan-2-one 4-phosphate <=> 6,7-Dimethyl-8-(D-ribityl)lumazine + 2 H2O + Orthophosphate (R04457, EC 2.5.1.78). Catalysed by 6,7-dimethyl-8-ribityllumazine synthase: ribH (ASU2_05070).
7. 6,7-Dimethyl-8-(D-ribityl)lumazine => Riboflavin. 2 6,7-Dimethyl-8-(D-ribityl)lumazine <=> Riboflavin + 5-Amino-6-(1-D-ribitylamino)uracil (R00066, EC 2.5.1.9). Catalysed by riboflavin synthase: ASU2_05080.
8. Riboflavin => FMN. ATP + Riboflavin <=> ADP + FMN (R00549, EC 2.7.1.26). Catalysed by riboflavin kinase / FMN adenylyltransferase: ASU2_06960.
9. FMN => FAD. ATP + FMN <=> Diphosphate + FAD (R00161, EC 2.7.7.2). Catalysed by riboflavin kinase / FMN adenylyltransferase: ASU2_06960.

Further reactions:
- FMN => Riboflavin. FMN + H2O <=> Riboflavin + Orthophosphate (R00548, EC 3.1.3.2). Catalysed by acid phosphatase (class B): aphA (ASU2_07155).
- FMN => Reduced FMN. Reduced FMN + NAD+ <=> FMN + NADH + H+ (R05705, EC 1.5.1.36). Catalysed by flavin reductase (NADH): ASU2_11060.
- Dimethylallyl phosphate + Reduced FMN => Prenylated FMNH2. Dimethylallyl phosphate + Reduced FMN <=> Prenylated FMNH2 + Orthophosphate (R11225, EC 2.5.1.129). Catalysed by flavin prenyltransferase: ASU2_03420.
- Riboflavin => Reduced riboflavin. Reduced riboflavin + NAD+ <=> Riboflavin + NADH + H+ (R09750, EC 1.5.1.36). Catalysed by flavin reductase (NADH): ASU2_11060.
- FAD => FADH2. FADH2 + NAD+ <=> FAD + NADH + H+ (R09748, EC 1.5.1.36). Catalysed by flavin reductase (NADH): ASU2_11060.
- Dimethylallyl diphosphate => Dimethylallyl phosphate. Dimethylallyl diphosphate + H2O <=> Dimethylallyl phosphate + Orthophosphate (R12896, EC 3.6.1.-). Catalysed by ADP-ribose diphosphatase: nudF (ASU2_07470); phosphatase NudJ: ASU2_05350.
- Prenol => Dimethylallyl phosphate. Prenol + ATP <=> Dimethylallyl phosphate + ADP (R12897, EC 2.7.1.-). Catalysed by hydroxyethylthiazole kinase: ASU2_04400.
